One subsystem of ectocyc (bioasp/meneco), a genome-scale metabolic model of an organism or community that the file does not name: 5 reactions.
The model file names no subsystems; reactions are grouped by the subsystem or pathway that their identifiers have in BiGG, VMH, KEGG or MetaCyc, so a group may be only a fragment of its pathway.

- 4alpha-carboxy-5alpha-cholesta-8-en-3beta-ol: C28H45O3 + NAD(P)+: ⇌ 5alpha-cholesta-8-en-3-one: C27H44O + CO2: CO2 + NAD(P)H: in the CCO-CYTOSOL. RXN66-23, no gene assigned.
- 4alpha-carboxy-4beta-methyl-5alpha-cholesta-8-en-3beta-ol: C29H47O3 + NAD(P)+: ⇌ 4alpha-methyl-5alpha-cholesta-8-en-3-one: C28H46O + NAD(P)H: + CO2: CO2 in the CCO-CYTOSOL. RXN66-18, no gene assigned.
- H+: H + 24,25-dihydrolanosterol: C30H52O + oxygen: O2 + NADPH: C21H26N7O17P3 ⇌ 4,4-dimethyl-14alpha-hydroxymethyl-5alpha-cholesta-8-en-3beta-ol: C30H52O2 + H2O: H2O + NADP+: C21H25N7O17P3 in the CCO-CYTOSOL. RXN66-11, no gene assigned.
- H+: H + 4,4-dimethyl-14alpha-hydroxymethyl-5alpha-cholesta-8-en-3beta-ol: C30H52O2 + oxygen: O2 + NADPH: C21H26N7O17P3 ⇌ 4,4-dimethyl-14alpha-formyl-5alpha-cholesta-8-en-3beta-ol: C30H50O2 + 2 H2O: H2O + NADP+: C21H25N7O17P3 in the CCO-CYTOSOL. RXN66-12, no gene assigned.
- 4,4-dimethyl-14alpha-formyl-5alpha-cholesta-8-en-3beta-ol: C30H50O2 + oxygen: O2 + NADPH: C21H26N7O17P3 ⇌ 4,4-dimethyl-5-alpha-cholesta-8,14-dien-3-beta-ol: C29H48O + formate: CHO2 + H2O: H2O + NADP+: C21H25N7O17P3 in the CCO-CYTOSOL. RXN66-13, no gene assigned.

Subsystem: cholesterol biosynthesis II (via 24,25-dihydrolanosterol)